One subsystem of HOT1A3_DRAM_genome_annotated_EC_2023_05_03_10_00_30_gapfill_model_SEED_model (wosnat/HOT1A3-model), a genome-scale metabolic model of an organism or community that the file does not name: 11 reactions and 1 gene.
The model file names no subsystems; reactions are grouped by the subsystem or pathway that their identifiers have in BiGG, VMH, KEGG or MetaCyc, so a group may be only a fragment of its pathway.

1. ATP 4 Cytidine 5 diphospho 2 C methyl D erythritol 2 phosphotransferase, EC 2.7.1.148
   ATP + 4--cytidine5-diphospho-2-C-methyl-D-erythritol => ADP + H+ + 2-phospho-4--cytidine5-diphospho-2-C-methyl-D-erythritol  (cytosol_0)
   Genes: ACZ81_RS07315

2. Mevalonate NAD plus oxidoreductase CoA acetylating, EC 1.1.1.88
   2 H+ + 2 NADH + HMG-CoA => 2 NAD + Mevalonic acid + CoA  (cytosol_0)
   Genes: unknown gene

3. ATP:(R)-mevalonate 5-phosphotransferase, EC 2.7.1.36
   Mevalonic acid + ATP => ADP + 5-phosphomevalonate + H+  (cytosol_0)
   Genes: unknown gene

4. ATP:(R)-5-phosphomevalonate phosphotransferase, EC 2.7.4.2
   ATP + 5-phosphomevalonate + H+ => ADP + 5-diphosphomevalonate  (cytosol_0)
   Genes: unknown gene

5. ATP R 5 diphosphomevalonate carboxy lyase adding ATP isopentenyl diphosphate forming, EC 4.1.1.33
   ATP + 5-diphosphomevalonate => ADP + Isopentenyldiphosphate + CO2 + Phosphate  (cytosol_0)
   Genes: unknown gene

6. (2E,6E)-farnesyl-diphosphate:isopentenyl-diphosphate farnesyltranstransferase (adding 4 isopentenyl units), EC 2.5.1.30
   Farnesyldiphosphate + 4 Isopentenyldiphosphate => 4 H+ + all-trans-Heptaprenyl diphosphate + 4 PPi  (cytosol_0)
   Genes: unknown gene

7. Geranyl-diphosphate:isopentenyl-diphosphate geranyltrans-transferase, EC 2.5.1.10
   Geranyldiphosphate + Isopentenyldiphosphate => Farnesyldiphosphate + H+ + PPi  (cytosol_0)
   Genes: unknown gene

8. Undecaprenyl diphosphate synthase, EC 2.5.1.31
   Farnesyldiphosphate + 8 Isopentenyldiphosphate => Bactoprenyl diphosphate + 8 PPi + 8 H+  (cytosol_0)
   Genes: unknown gene

9. Isopentenyl-diphosphate delta3-delta2-isomerase, EC 5.3.3.2
   Isopentenyldiphosphate => DMAPP  (cytosol_0)
   Genes: unknown gene

10. Dimethylallyl-diphosphate:isopentenyl-diphosphate, EC 2.5.1.1
   Isopentenyldiphosphate + DMAPP => PPi + H+ + Geranyldiphosphate  (cytosol_0)
   Genes: unknown gene

11. Mevalonate NADP plus oxidoreductase CoA acylating, EC 1.1.1.34
   HMG-CoA + 2 H+ + 2 NADPH => Mevalonic acid + CoA + 2 NADP  (cytosol_0)
   Genes: unknown gene

Subsystem: Terpenoid backbone biosynthesis